Organism: Saccharomyces cerevisiae
Category: Metabolite Pathway / Metabolic

Reactions and transport:
1. Hydrogen Ion + Glycerone phosphate + NADPH => NADP + Glycerol 3-phosphate
2. (2E)-Hexadecenoyl-CoA + Glycerol 3-phosphate => Coenzyme A + 1-palmitoylglycerol 3-phosphate; catalysed by Glycerol-3-phosphate O-acyltransferase (GPT2, SCT1)
3. Palmityl-CoA + 1-palmitoylglycerol 3-phosphate => Coenzyme A + PA(14:1(11Z)/15:0); catalysed by oleoyl-CoA: lysophosphatidate acyltransferase (LOA1, ALE1, TGL4, SLC1, TGL5)
4. Transport: PA(14:1(11Z)/15:0) [Mitochondrial Outer Membrane] => PA(14:1(11Z)/15:0) [Inner Membrane]; transporter: Ups1/Mdm35p heterodimer (UPS1, MDM35)
5. Transport: PA(14:1(11Z)/15:0) [Endoplasmic Reticulum] => PA(14:1(11Z)/15:0) [Mitochondrial Outer Membrane]; transporter: ERMES COMPLEX (MMM1, MDM12, MDM10, MDM34)
6. Cytidine triphosphate + Hydrogen Ion + PA(14:1(11Z)/15:0) => CDP-DG(14:1(11Z)/15:0) + Pyrophosphate; catalysed by Phosphatidate cytidylyltransferase (CDS1, TAM41); EC 2.7.7.41
7. CDP-DG(14:1(11Z)/15:0) + Glycerol 3-phosphate => Cytidine monophosphate + PGP(16:0/16:0) + Hydrogen Ion; catalysed by CDP-diacylglycerol--glycerol-3-phosphate 3-phosphatidyltransferase (PGS1); EC 2.7.8.5
8. Water + PGP(16:0/16:0) => PG(16:0/16:0) + Phosphate; catalysed by Phosphatidylglycerophosphatase GEP4, mitochondrial (GEP4); EC 3.1.3.27
9. PG(16:0/16:0) + CDP-DG(15:1(11Z)/16:1(9Z)) => Cytidine monophosphate + CL(14:1(11Z)/15:0/15:1(11Z)/16:1(9Z)) + Hydrogen Ion; catalysed by Cardiolipin synthase (CMP-forming) (CRD1); EC 2.7.8.41
10. CL(14:1(11Z)/15:0/15:1(11Z)/16:1(9Z)) => CL(14:1(11Z)/15:0/15:1(11Z)/16:1(9Z)) (the change is not specified)
11. CL(14:1(11Z)/15:0/15:1(11Z)/16:1(9Z)) => 1-MLCL(0:0/16:0/16:0/16:0); catalysed by lipase Cldp1 (CENPK1137D_3078)
12. 1-MLCL(0:0/16:0/16:0/16:0) => 2-MLCL(16:0/16:0/16:0/0:0)
13. 2-MLCL(16:0/16:0/16:0/0:0) => 2-MLCL(16:0/16:0/16:0/0:0) (the change is not specified)
14. 2-MLCL(16:0/16:0/16:0/0:0) => CL(14:1(11Z)/15:0/15:1(11Z)/16:1(9Z)); catalysed by transacylase Taz1p (CENPK1137D_1833)

Proteins:
Glycerol-3-phosphate O-acyltransferase 2 (GPT2, P36148); Glycerol-3-phosphate O-acyltransferase 1 (SCT1, P32784); acyl-CoA:lyso-phospholipid acyltransferase (ALE1, Q08548); Probable 1-acyl-sn-glycerol-3-phosphate acyltransferase (SLC1, P33333); Lipase 4 (TGL4, P36165); Lysophosphatidic acid:oleoyl-CoA acyltransferase 1 (LOA1, Q06508); Lipase 5 (TGL5, Q12043); CDP-diacylglycerol--glycerol-3-phosphate 3-phosphatidyltransferase (PGS1, P25578); Phosphatidate cytidylyltransferase, mitochondrial (TAM41, P53230); Phosphatidylglycerophosphatase GEP4, mitochondrial (GEP4, P38812); Protein UPS1, mitochondrial (UPS1, Q05776); Mitochondrial distribution and morphology protein 34 (MDM34, P53083); Phosphatidate cytidylyltransferase (CDS1, P38221); Mitochondrial distribution and morphology protein 35 (MDM35, O60200); Maintenance of mitochondrial morphology protein 1 (MMM1, P41800); Mitochondrial distribution and morphology protein 10 (MDM10, P18409); Mitochondrial distribution and morphology protein 12 (MDM12, Q92328); Cardiolipin synthase (CMP-forming) (CRD1, Q07560); lipase Cldp1 (CENPK1137D_3078, N1P9W4); transacylase Taz1p (CENPK1137D_1833, N1NWI7)

Metabolites:
(2E)-Hexadecenoyl-CoA; 1-MLCL(0:0/16:0/16:0/16:0); 1-palmitoylglycerol 3-phosphate; 2-MLCL(16:0/16:0/16:0/0:0); CDP-DG(14:1(11Z)/15:0); CDP-DG(15:1(11Z)/16:1(9Z)); CL(14:1(11Z)/15:0/15:1(11Z)/16:1(9Z)); Coenzyme A; Cytidine monophosphate; Cytidine triphosphate; Glycerol 3-phosphate; Glycerone phosphate; Hydrogen Ion; NADP; NADPH; PA(14:1(11Z)/15:0); PG(16:0/16:0); PGP(16:0/16:0); Palmityl-CoA; Phosphate; Pyrophosphate; Water

Summary:
The biosynthesis of cardiolipin (CL) begins in the endoplasmic reticulum. Glycerone phosphate interacts with an NADPH resulting in the release of NADP and glycerol 3-phosphate. Glycerol 3-phosphate reacts with glycerol-3-phosphate O-acyltransferase resulting in the release of 1-acyl-sn-glycerol 3-phosphate (lysophosphatidic acid or LysoPA). The resulting compound reacts with an acyl-CoA via lysophosphatidate acyltransferase, resulting in the release of a phosphatidic acid (PA or 1,2-diacyl-sn-glycerol 3-phosphate). Phosphatidic acid is transported to the mitochondrial outer membrane. Once in, it gets transported into the mitochondrial inner membrane. The phosphatidic acid reacts with cytidine triphosphate through a phosphatidate cytidyltransferase resulting in the release of a CDP-diacylglycerol (CDP-DG). The resulting compound reacts with a glycerol 3-phosphate through a CDP-diacylglycerol-glycerol-3-phosphate 3-phosphatidyltransferase resulting in the release of cytidine monophosphate and phosphatidylglycerophosphate (PGP). PGP reacts with phosphatidylglycerophosphatase GEP4 resulting in the release of phosphatidylglycerol (PG). PG reacts with a CDP-DG through a cardiolipin synthase resulting in the release of CL and cytidine monophosphate. Cardiolipin remodelling begins with the removal of an acyl chain to form 1-monolysocardiolipin (1-MLCL) via the lipase Cld1p. This is followed by the enzyme Taz1p transferring an acyl chain from a phospholipid (e.g. phosphatidylcholine) to reform cardiolipin.

References:
PMID 8196651, PMID 7961476, PMID 15210723, PMID 7476212, PMID 8789261, PMID 9169874, PMID 11544256, PMID 8196765, PMID 24374639, PMID 7608137, PMID 1332308, PMID 8972579, PMID 8203164

Pathway: Cardiolipin Biosynthesis CL(14:1(11Z)/15:0/15:1(11Z)/16:1(9Z)) (SMP0008850, PW009708)